Glycine, serine and threonine metabolism in Acetohalobium arabaticum DSM 5501
Subsystem of KBase model GCF_000144695.1, a genome-scale metabolic model of Acetohalobium arabaticum DSM 5501. It holds 13 reactions and 17 genes.
The model file names no subsystems; reactions are grouped by the subsystem or pathway that their identifiers have in BiGG, VMH, KEGG or MetaCyc, so a group may be only a fragment of its pathway.

reaction | equation | compartment | EC | gene rule | PMID
dihydrolipoylprotein:NAD+ oxidoreductase | NAD + Dihydrolipolprotein <-> NADH + H+ + Lipoylprotein | cytosol | 1.8.1.4 | acear_RS03425 | -
ATP:L-aspartate 4-phosphotransferase | ATP + L-Aspartate <-> ADP + 4-Phospho-L-aspartate | cytosol | 2.7.2.4 | acear_RS08140 and acear_RS05625 | -
L-Aspartate-4-semialdehyde:NADP+ oxidoreductase (phosphorylating) | NADPH + H+ + 4-Phospho-L-aspartate -> NADP + Phosphate + L-Aspartate4-semialdehyde | cytosol | 1.2.1.11 | acear_RS08145 | -
L-Homoserine:NAD+ oxidoreductase | NAD + L-Homoserine <-> NADH + H+ + L-Aspartate4-semialdehyde | cytosol | 1.1.1.3 | acear_RS05620 | -
L-Homoserine:NADP+ oxidoreductase | NADP + L-Homoserine <-> NADPH + H+ + L-Aspartate4-semialdehyde | cytosol | 1.1.1.3 | acear_RS05620 | -
ATP:(R)-glycerate 3-phosphotransferase | ATP + Glycerate <-> ADP + H+ + 3-Phosphoglycerate | cytosol | 2.7.1.31 | acear_RS04270 | -
3-Phospho-D-glycerate:NAD+ 2-oxidoreductase | NAD + 3-Phosphoglycerate <-> NADH + H+ + 3-Phosphonooxypyruvate | cytosol | 1.1.1.95 | acear_RS00160 and acear_RS04990 and acear_RS07720 and acear_RS09415 | -
5,10-Methylenetetrahydrofolate:glycine hydroxymethyltransferase | H2O + Glycine + 5-10-Methylenetetrahydrofolate <-> L-Serine + Tetrahydrofolate | cytosol | 2.1.2.1 | acear_RS11320 | -
L-serine ammonia-lyase | L-Serine <-> NH3 + Pyruvate | cytosol | 4.2.1.13, 4.3.1.17, 4.3.1.19 | acear_RS06225 and acear_RS06220 | -
L-serine hydro-lyase [adding 1-C-(indol-3-yl)glycerol 3-phosphate; L-tryptophan and glyceraldehyde-3-phosphate-forming] | L-Serine + Indoleglycerol phosphate -> H2O + L-Tryptophan + Glyceraldehyde3-phosphate | cytosol | 4.2.1.20 | acear_RS09560 and acear_RS09565 | -
ATP:L-homoserine O-phosphotransferase | ATP + L-Homoserine <-> ADP + H+ + O-Phospho-L-homoserine | cytosol | 2.7.1.39 | acear_RS05630 | -
O-phospho-L-homoserine phosphate-lyase (adding water;L-threonine-forming) | H2O + O-Phospho-L-homoserine -> Phosphate + L-Threonine | cytosol | 4.2.3.1, 4.2.99.2 | acear_RS05780 | -
L-threonine ammonia-lyase (2-oxobutanoate-forming) | L-Threonine -> NH3 + 2-Oxobutyrate | cytosol | 4.3.1.19 | - | -

Genes: acear_RS06225, acear_RS06220, acear_RS03425, acear_RS08140, acear_RS05625, acear_RS04270, acear_RS11320, acear_RS05620, acear_RS08145, acear_RS05630, acear_RS05780, acear_RS00160, acear_RS04990, acear_RS07720, acear_RS09415, acear_RS09560, acear_RS09565